One subsystem of 28449.59 (emmamglass/Bacterial_Pathogens_GENRE_Database), a genome-scale metabolic model of Neisseria subflava: 3 reactions and 2 genes.
The model file names no subsystems; reactions are grouped by the subsystem or pathway that their identifiers have in BiGG, VMH, KEGG or MetaCyc, so a group may be only a fragment of its pathway.
The model names genes by KEGG entries, such as amol:AMOL_1700. These are probably homologs, not this organism's own genes.

1. Glutathione: 15-HPETE oxidoreductase, EC 1.11.1.9
   15(S)-HPETE + 2 GSH → Oxidized glutathione + 15(S)-HETE + H2O  (cytosol)
   Genes: amol:AMOL_1700

2. Glutathione: 5-HPETE oxidoreductase, EC 1.11.1.9
   5(S)-HPETE + 2 GSH → 5-HETE + H2O + Oxidized glutathione  (cytosol)
   Genes: amol:AMOL_1700

3. Phosphatidylcholine 2-acylhydrolase, EC 3.1.1.4
   H2O + Lecithin ⇌ Arachidonate + 2-Lysolecithin  (cytosol)
   Genes: nfv:FAH67_00240

Genes: amol:AMOL_1700, nfv:FAH67_00240

Subsystem: Arachidonic acid metabolism